Cardiolipin Biosynthesis CL(i-14:0/16:0/22:0/22:0) (SMP0235747)

Organism: Homo sapiens
Category: Metabolite Pathway / Metabolic

Reactions among these elements:
1. Dihydroxyacetone phosphate + NADH => Glycerol 3-phosphate + NAD; enzyme: Glycerol-3-phosphate dehydrogenase [NAD(+)], cytoplasmic (GPD1)
2. Isotetradecanoyl-CoA + Glycerol 3-phosphate => Coenzyme A + LysoPA(i-14:0/0:0); enzyme: Glycerol-3-phosphate acyltransferase (GPAM)

Proteins:
Glycerol-3-phosphate dehydrogenase [NAD(+)], cytoplasmic (GPD1, P21695); 1-Acyl-sn-glycerol-3-phosphate acyltransferase epsilon (AGPAT5, Q9NUQ2); Phosphatidate cytidylyltransferase 2 (CDS2, O95674); CDP-diacylglycerol--glycerol-3-phosphate 3-phosphatidyltransferase, mitochondrial (PGS1, Q32NB8); Phosphatidylglycerophosphatase and protein-tyrosine phosphatase 1 (PTPMT1, Q8WUK0); Cardiolipin synthase (CRLS1, Q9UJA2); Glycerol-3-phosphate acyltransferase

Genes in the diagram:
GPAM

Metabolites:
CDP-DG(22:0/22:0); Coenzyme A; Cytidine monophosphate; Cytidine triphosphate; Dihydroxyacetone phosphate; Glycerol 3-phosphate; Hydrogen Ion; Isotetradecanoyl-CoA; LysoPA(i-14:0/0:0); NAD; NADH; PG(16:0/16:0); Phosphate; Pyrophosphate; Water

Description:
Cardiolipin (CL) is an important component of the inner mitochondrial membrane where it constitutes about 20% of the total lipid composition. It is essential for the optimal function of numerous enzymes that are involved in mitochondrial energy metabolism (Wikipedia). Cardiolipin biosynthesis occurs mainly in the mitochondria, but there also exists an alternative synthesis route for CDP-diacylglycerol that takes place in the endoplasmic reticulum. This second route may supplement this pathway. All membrane-localized enzymes are coloured dark green in the image. First, dihydroxyacetone phosphate (or glycerone phosphate) from glycolysis is used by the cytosolic enzyme glycerol-3-phosphate dehydrogenase [NAD(+)] to synthesize sn-glycerol 3-phosphate. Second, the mitochondrial outer membrane enzyme glycerol-3-phosphate acyltransferase esterifies an acyl-group to the sn-1 position of sn-glycerol 3-phosphate to form 1-acyl-sn-glycerol 3-phosphate (lysophosphatidic acid or LPA). Third, the enzyme 1-acyl-sn-glycerol-3-phosphate acyltransferase converts LPA into phosphatidic acid (PA or 1,2-diacyl-sn-glycerol 3-phosphate) by esterifying an acyl-group to the sn-2 position of the glycerol backbone. PA is then transferred to the inner mitochondrial membrane to continue cardiolipin synthesis. Fourth, magnesium-dependent phosphatidate cytidylyltransferase catalyzes the conversion of PA into CDP-diacylglycerol. Fifth, CDP-diacylglycerol--glycerol-3-phosphate 3-phosphatidyltransferase synthesizes phosphatidylglycerophosphate (PGP). Sixth, phosphatidylglycerophosphatase and protein-tyrosine phosphatase dephosphorylates PGP to form phosphatidylglycerol (PG). Last, cardiolipin synthase catalyzes the synthesis of cardiolipin by transferring a phosphatidyl group from a second CDP-diacylglycerol to PG. It requires a divalent metal cation cofactor.

References:
PMID 16678169, PMID 21173190, PMID 22409430, PMID 16460752, PMID 24549054, PMID 7772607, PMID 14702039, PMID 17974005